One subsystem of model_saz_final (SophiaSantos/DesignOptimizationMicrobialCommunities), a genome-scale metabolic model of an organism or community that the file does not name: 11 reactions and 11 genes.

1. Aminoimidazole ribotide + H2O + NAD+ => 4-Amino-2-methyl-5-(phosphooxymethyl)pyrimidine + 2 Formate + 3 H+ + NADH, EC 4.1.99.17
   NAD+ + Aminoimidazole ribotide + H2O → NADH + H+ + 2 Formate + 4-Amino-2-methyl-5-(phosphooxymethyl)pyrimidine  (cytoplasmic)
   Genes: thiC

2. ATP + 4-Amino-2-methyl-5-(phosphooxymethyl)pyrimidine <=> ADP + 4-Amino-5-hydroxymethyl-2-methylpyrimidine diphosphate, EC 2.7.4.7
   ATP + 4-Amino-2-methyl-5-(phosphooxymethyl)pyrimidine ⇌ 4-Amino-5-hydroxymethyl-2-methylpyrimidine diphosphate + ADP  (cytoplasmic)
   Genes: thiD

3. 4-Amino-5-hydroxymethyl-2-methylpyrimidine diphosphate + 2-(2-Carboxy-4-methylthiazol-5-yl)ethyl phosphate => Thiamin monophosphate + Diphosphate + CO2, EC 2.5.1.3
   4-Amino-5-hydroxymethyl-2-methylpyrimidine diphosphate + 2-(2-Carboxy-4-methylthiazol-5-yl)ethyl phosphate + H+ → Diphosphate + Thiamin monophosphate + CO2  (cytoplasmic)
   Genes: thiE or WP_041675753

4. ATP + Thiamin monophosphate <=> ADP + Thiamin diphosphate, EC 2.7.4.16
   Thiamin monophosphate + ATP ⇌ ADP + Thiamin diphosphate  (cytoplasmic)
   Genes: thiL

5. Glycine + Oxygen => Iminoglycine + Hydrogen peroxide, EC 1.4.3.19
   Oxygen + Glycine → Iminoglycine + Hydrogen peroxide  (cytoplasmic)
   Genes: thiO

6. 1-Deoxy-D-xylulose 5-phosphate + Iminoglycine + Thiocarboxy-[sulfur-carrier protein] <=> 2-[(2R,5Z)-2-Carboxy-4-methylthiazol-5(2H)-ylidene]ethyl phosphate + Sulfur-carrier protein + 2 H2O, EC 2.8.1.10
   Iminoglycine + Thiocarboxy-[sulfur-carrier protein] + 1-Deoxy-D-xylulose 5-phosphate ⇌ Sulfur-carrier protein + 2-[(2R,5Z)-2-Carboxy-4-methylthiazol-5(2H)-ylidene]ethyl phosphate + 2 H2O  (cytoplasmic)
   Genes: thiG

7. Sulfur-carrier protein + ATP <=> Adenylyl-[sulfur-carrier protein] + Diphosphate, EC 2.7.7.73, 2.7.7.80
   Sulfur-carrier protein + ATP ⇌ Diphosphate + Adenylyl-[sulfur-carrier protein]  (cytoplasmic)
   Genes: SULAZ_1099

8. [Enzyme]-S-sulfanylcysteine + Adenylyl-[sulfur-carrier protein] + 2 H+ <=> AMP + Thiocarboxy-[sulfur-carrier protein] + [Enzyme]-cysteine
   [Enzyme]-S-sulfanylcysteine + Adenylyl-[sulfur-carrier protein] + 2 H+ ⇌ [Enzyme]-cysteine + AMP + Thiocarboxy-[sulfur-carrier protein]  (cytoplasmic)

9. [Enzyme]-cysteine + L-Cysteine <=> [Enzyme]-S-sulfanylcysteine + L-Alanine, EC 2.8.1.7
   [Enzyme]-cysteine + L-Cysteine ⇌ [Enzyme]-S-sulfanylcysteine + L-Alanine  (cytoplasmic)
   Genes: SULAZ_1468 or SULAZ_1711

10. 2-[(2R,5Z)-2-Carboxy-4-methylthiazol-5(2H)-ylidene]ethyl phosphate => 2-(2-Carboxy-4-methylthiazol-5-yl)ethyl phosphate
   2-[(2R,5Z)-2-Carboxy-4-methylthiazol-5(2H)-ylidene]ethyl phosphate → 2-(2-Carboxy-4-methylthiazol-5-yl)ethyl phosphate  (cytoplasmic)

11. Pyruvate + D-Glyceraldehyde 3-phosphate => 1-Deoxy-D-xylulose 5-phosphate + CO2, EC 2.2.1.7
   D-Glyceraldehyde 3-phosphate + Pyruvate → CO2 + 1-Deoxy-D-xylulose 5-phosphate  (cytoplasmic)
   Genes: dxs

Subsystem: Thiamine metabolism